AGORA2 Streptococcus pneumoniae 5185 06: Aminosugar metabolism
Organism: Streptococcus pneumoniae 5185 06
14 reactions and 17 genes.

1. N-Acetylneuraminate lyase, EC 4.1.3.3
   N-acetylneuraminate => N-acetyl-D-mannosamine + Pyruvate  (cytosol)
   Genes: SPAR127_RS10835

2. N-Acetyl-D-Mannosamine Kinase, EC 2.7.1.60
   N-acetyl-D-mannosamine + ATP => N-acetyl-D-mannosamine 6-phosphate(2-) + ADP + proton  (cytosol)
   Genes: SPAR127_RS10830 or SPAR127_RS13430

3. N-acetylmannosamine 6-phosphate epimerase, EC 5.1.3.9
   N-acetyl-D-mannosamine 6-phosphate(2-) <=> N-acetyl-D-glucosamine 6-phosphate(2-)  (cytosol)
   Genes: SPAR127_RS10870

4. N-Acetylglucosamine-6-Phosphate Deacetylase, EC 3.5.1.25
   N-acetyl-D-glucosamine 6-phosphate(2-) + Water => Acetate + D-Glucosamine 6-phosphate  (cytosol)
   Genes: SPAR127_RS12905

5. Glucosamine-6-Phosphate Deaminase, EC 3.5.99.6
   D-Glucosamine 6-phosphate + Water => D-Fructose 6-phosphate + Ammonium  (cytosol)
   Genes: SPAR127_RS08545

6. Glutamine-Fructose-6-Phosphate Transaminase, EC 2.6.1.16
   D-Fructose 6-phosphate + L-glutamine => D-Glucosamine 6-phosphate + L-glutamate  (cytosol)
   Genes: 760868.3.275.peg

7. UDP-N-acetyl-D-glucosamine 2-epimerase (Hydrolysis), EC 3.2.1.183, 5.1.3.14, 5.1.3.7
   Water + UDP-N-acetyl-alpha-D-glucosamine(2-) <=> N-acetyl-D-mannosamine + proton + UDP  (cytosol)
   Genes: SPAR127_RS05025

8. Hexosaminidase, EC 3.2.1.52
   N,N-diacetylchitobiose + Water <=> 2 N-acetyl-D-glucosamine  (cytosol)
   Genes: SPAR127_RS03660

9. CMP Sialic Acid Synthase, EC 2.7.7.43
   N-acetylneuraminate + CTP => CMP-N-acetyl-beta-neuraminate(2-) + Diphosphate  (cytosol)
   Genes: SPAR127_RS08690

10. UDP-N-Acetylglucosamine Diphosphorylase, EC 2.7.7.23
   N-Acetyl-D-glucosamine 1-phosphate + proton + UTP => Diphosphate + UDP-N-acetyl-alpha-D-glucosamine(2-)  (cytosol)
   Genes: 760868.3.1174_5_4.peg

11. UDP-N-acetylglucosamine 2-epimerase, EC 5.1.3.14
   UDP-N-acetyl-alpha-D-glucosamine(2-) <=> UDP-N-acetyl-D-mannosamine  (cytosol)
   Genes: SPAR127_RS05025

12. beta-1,4-N-acetylmannosaminyltransferase, EC 2.4.1.187
   UDP-N-acetyl-D-mannosamine + Undecaprenyl diphospho N-acetyl-glucosamine <=> N-Acetyl-beta-D-mannosaminyl-1,4-N-acetyl-D- glucosaminyldiphosphoundecaprenol + proton + UDP  (cytosol)
   Genes: SPAR127_RS05000

13. UDP-N-Acetylglucosamine 4-Epimerase, EC 5.1.3.7
   UDP-N-acetyl-alpha-D-glucosamine(2-) <=> UDP-N-acetyl-D-galactosamine(2-)  (cytosol)
   Genes: SPAR127_RS11470 or SPAR127_RS10485 or SPAR127_RS11635

14. UDP-N-acetylglucosamine 1-carboxyvinyltransferase (EC 2.5.1.7)
   Phosphoenolpyruvate + UDP-N-acetyl-alpha-D-glucosamine(2-) <=> hydrogenphosphate + UDP-N-acetyl-3-O-(1-carboxyvinyl)-D-glucosamine  (cytosol)
   Genes: SPAR127_RS12390 or SPAR127_RS06855

Genes: SPAR127_RS10835, SPAR127_RS12905, SPAR127_RS03660, SPAR127_RS10870, SPAR127_RS10830, SPAR127_RS13430, SPAR127_RS08690, SPAR127_RS08545, 760868.3.275.peg, SPAR127_RS05000, SPAR127_RS05025, SPAR127_RS11470, SPAR127_RS10485, SPAR127_RS11635, SPAR127_RS12390, SPAR127_RS06855, 760868.3.1174_5_4.peg